blankName (saracardoso/Metabolic_Models): Arachidonic acid metabolism
Organism: Homo sapiens
118 reactions and 107 genes.

- arachidonate + H+ + NADPH + O2 → 7-HETE + H2O + NADP+ in the cytosol. MAR00931 (EC 1.14.14.1), encoded by CYP3A43 or CYP2D6 or CYP3A5 or CYP2C18 or CYP2E1 or CYP2J2 or CYP19A1 or CYP1B1 or CYP2C9 or CYP2C8 or CYP1A1 or CYP1A2 or CYP4B1 or CYP2U1 or CYP3A4 or CYP3A7 or CYP2C19 or CYP2S1 or CYP4F11 or CYP4Z1 or CYP4F12 or CYP4X1 or CYP4F8 or CYP2B6 or CYP2F1 or CYP2A13 or CYP2A7 or CYP2A6 or CYP3A7-CYP3A51P.
- arachidonate + H+ + NADPH + O2 → 8-HETE + H2O + NADP+ in the cytosol. MAR00932 (EC 1.14.14.1), encoded by CYP3A43 or CYP2D6 or CYP3A5 or CYP2C18 or CYP2E1 or CYP2J2 or CYP19A1 or CYP1B1 or CYP2C9 or CYP2C8 or CYP1A1 or CYP1A2 or CYP4B1 or CYP2U1 or CYP3A4 or CYP3A7 or CYP2C19 or CYP2S1 or CYP4F11 or CYP4Z1 or CYP4F12 or CYP4X1 or CYP4F8 or CYP2B6 or CYP2F1 or CYP2A13 or CYP2A7 or CYP2A6 or CYP3A7-CYP3A51P.
- arachidonate + H+ + NADPH + O2 → 9-HETE + H2O + NADP+ in the cytosol. MAR00933 (EC 1.14.14.1), encoded by CYP3A43 or CYP2D6 or CYP3A5 or CYP2C18 or CYP2E1 or CYP2J2 or CYP19A1 or CYP1B1 or CYP2C9 or CYP2C8 or CYP1A1 or CYP1A2 or CYP4B1 or CYP2U1 or CYP3A4 or CYP3A7 or CYP2C19 or CYP2S1 or CYP4F11 or CYP4Z1 or CYP4F12 or CYP4X1 or CYP4F8 or CYP2B6 or CYP2F1 or CYP2A13 or CYP2A7 or CYP2A6 or CYP3A7-CYP3A51P.
- arachidonate + H+ + NADPH + O2 → 10-HETE + H2O + NADP+ in the cytosol. MAR00934 (EC 1.14.14.1), encoded by CYP3A43 or CYP2D6 or CYP3A5 or CYP2C18 or CYP2E1 or CYP2J2 or CYP19A1 or CYP1B1 or CYP2C9 or CYP2C8 or CYP1A1 or CYP1A2 or CYP4B1 or CYP2U1 or CYP3A4 or CYP3A7 or CYP2C19 or CYP2S1 or CYP4F11 or CYP4Z1 or CYP4F12 or CYP4X1 or CYP4F8 or CYP2B6 or CYP2F1 or CYP2A13 or CYP2A7 or CYP2A6 or CYP3A7-CYP3A51P.
- arachidonate + H+ + NADPH + O2 → 11-HETE + H2O + NADP+ in the cytosol. MAR00935 (EC 1.14.14.1), encoded by CYP3A43 or CYP2D6 or CYP3A5 or CYP2C18 or CYP2E1 or CYP2J2 or CYP19A1 or CYP1B1 or CYP2C9 or CYP2C8 or CYP1A1 or CYP1A2 or CYP4B1 or CYP2U1 or CYP3A4 or CYP3A7 or CYP2C19 or CYP2S1 or CYP4F11 or CYP4Z1 or CYP4F12 or CYP4X1 or CYP4F8 or CYP2B6 or CYP2F1 or CYP2A13 or CYP2A7 or CYP2A6 or CYP3A7-CYP3A51P.
- arachidonate + H+ + NADPH + O2 → 13-HETE + H2O + NADP+ in the cytosol. MAR00936 (EC 1.14.14.1), encoded by CYP3A43 or CYP2D6 or CYP3A5 or CYP2C18 or CYP2E1 or CYP2J2 or CYP19A1 or CYP1B1 or CYP2C9 or CYP2C8 or CYP1A1 or CYP1A2 or CYP4B1 or CYP2U1 or CYP3A4 or CYP3A7 or CYP2C19 or CYP2S1 or CYP4F11 or CYP4Z1 or CYP4F12 or CYP4X1 or CYP4F8 or CYP2B6 or CYP2F1 or CYP2A13 or CYP2A7 or CYP2A6 or CYP3A7-CYP3A51P.
- arachidonate + H+ + NADPH + O2 → 16(R)-HETE + H2O + NADP+ in the cytosol. MAR00937 (EC 1.14.14.1), encoded by CYP3A43 or CYP2D6 or CYP3A5 or CYP2C18 or CYP2E1 or CYP2J2 or CYP19A1 or CYP1B1 or CYP2C9 or CYP2C8 or CYP1A1 or CYP1A2 or CYP4B1 or CYP2U1 or CYP3A4 or CYP3A7 or CYP2C19 or CYP2S1 or CYP4F11 or CYP4Z1 or CYP4F12 or CYP4X1 or CYP4F8 or CYP2B6 or CYP2F1 or CYP2A13 or CYP2A7 or CYP2A6.
- arachidonate + H+ + NADPH + O2 → 17-HETE + H2O + NADP+ in the cytosol. MAR00938 (EC 1.14.14.1), encoded by CYP3A43 or CYP2D6 or CYP3A5 or CYP2C18 or CYP2E1 or CYP2J2 or CYP19A1 or CYP1B1 or CYP2C9 or CYP2C8 or CYP1A1 or CYP1A2 or CYP4B1 or CYP2U1 or CYP3A4 or CYP3A7 or CYP2C19 or CYP2S1 or CYP4F11 or CYP4Z1 or CYP4F12 or CYP4X1 or CYP4F8 or CYP2B6 or CYP2F1 or CYP2A13 or CYP2A7 or CYP2A6 or CYP3A7-CYP3A51P.
- arachidonate + H+ + NADPH + O2 → 18-HETE + H2O + NADP+ in the cytosol. MAR00939 (EC 1.14.14.1), encoded by CYP3A43 or CYP2D6 or CYP3A5 or CYP2C18 or CYP2E1 or CYP2J2 or CYP19A1 or CYP1B1 or CYP2C9 or CYP2C8 or CYP1A1 or CYP1A2 or CYP4B1 or CYP2U1 or CYP3A4 or CYP3A7 or CYP2C19 or CYP2S1 or CYP4F11 or CYP4Z1 or CYP4F12 or CYP4X1 or CYP4F8 or CYP2B6 or CYP2F1 or CYP2A13 or CYP2A7 or CYP2A6 or CYP3A7-CYP3A51P.
- arachidonate + H+ + NADPH + O2 → 19(S)-HETE + H2O + NADP+ in the cytosol. MAR00940 (EC 1.14.14.1), encoded by CYP3A43 or CYP2D6 or CYP3A5 or CYP2C18 or CYP2E1 or CYP2J2 or CYP19A1 or CYP1B1 or CYP2C9 or CYP2C8 or CYP1A1 or CYP1A2 or CYP4B1 or CYP2U1 or CYP3A4 or CYP3A7 or CYP2C19 or CYP2S1 or CYP4F11 or CYP4Z1 or CYP4F12 or CYP4X1 or CYP4F8 or CYP2B6 or CYP2F1 or CYP2A13 or CYP2A7 or CYP2A6.
- arachidonate + H+ + NADPH + O2 → 20-hydroxy-arachidonate + H2O + NADP+ in the cytosol. MAR00941 (EC 1.14.15.3), encoded by CYP4A22 or CYP4A11. Closed in the default model.
- arachidonate + H+ + NADPH + O2 → 5,6-EET + H2O + NADP+ in the cytosol. MAR00942 (EC 1.14.14.1), encoded by CYP3A43 or CYP2D6 or CYP3A5 or CYP2C18 or CYP2E1 or CYP2J2 or CYP19A1 or CYP1B1 or CYP2C9 or CYP2C8 or CYP1A1 or CYP1A2 or CYP4B1 or CYP2U1 or CYP3A4 or CYP3A7 or CYP2C19 or CYP2S1 or CYP4F11 or CYP4Z1 or CYP4F12 or CYP4X1 or CYP4F8 or CYP2B6 or CYP2F1 or CYP2A13 or CYP2A7 or CYP2A6. Closed in the default model.
- 5,6-EET + H2O → 5,6-DHET in the cytosol. MAR00945 (EC 3.3.2.9, 3.3.2.10), encoded by EPHX2 or EPHX1.
- arachidonate + FADH2 + O2 → 5,6-EET + FAD + H2O in the cytosol. MAR00943 (EC 1.14.14.1), encoded by CYP3A43 or CYP2D6 or CYP3A5 or CYP2C18 or CYP2E1 or CYP2J2 or CYP19A1 or CYP1B1 or CYP2C9 or CYP2C8 or CYP1A1 or CYP1A2 or CYP4B1 or CYP2U1 or CYP3A4 or CYP3A7 or CYP2C19 or CYP2S1 or CYP4F11 or CYP4Z1 or CYP4F12 or CYP4X1 or CYP4F8 or CYP2B6 or CYP2F1 or CYP2A13 or CYP2A7 or CYP2A6 or CYP3A7-CYP3A51P. PMID 8651708. Closed in the default model.
- arachidonate + FADH2 + O2 → 5,6-EET + FAD + H2O in the endoplasmic reticulum. MAR00944 (EC 1.14.14.1), encoded by CYP3A43 or CYP2D6 or CYP3A5 or CYP2C18 or CYP2E1 or CYP2J2 or CYP19A1 or CYP1B1 or CYP2C9 or CYP2C8 or CYP1A1 or CYP1A2 or CYP4B1 or CYP2U1 or CYP3A4 or CYP3A7 or CYP2C19 or CYP2S1 or CYP4F11 or CYP4Z1 or CYP4F12 or CYP4X1 or CYP4F8 or CYP2B6 or CYP2F1 or CYP2A13 or CYP2A7 or CYP2A6 or CYP3A7-CYP3A51P. PMID 8651708.
- arachidonate + H+ + NADPH + O2 → 8,9-EET + H2O + NADP+ in the cytosol. MAR00946 (EC 1.14.14.1), encoded by CYP3A43 or CYP2D6 or CYP3A5 or CYP2C18 or CYP2E1 or CYP2J2 or CYP19A1 or CYP1B1 or CYP2C9 or CYP2C8 or CYP1A1 or CYP1A2 or CYP4B1 or CYP2U1 or CYP3A4 or CYP3A7 or CYP2C19 or CYP2S1 or CYP4F11 or CYP4Z1 or CYP4F12 or CYP4X1 or CYP4F8 or CYP2B6 or CYP2F1 or CYP2A13 or CYP2A7 or CYP2A6. Closed in the default model.
- 8,9-EET + H2O → 8,9-DHET in the cytosol. MAR00949 (EC 3.3.2.9, 3.3.2.10), encoded by EPHX2 or EPHX1.
- arachidonate + FADH2 + O2 → 8,9-EET + FAD + H2O in the cytosol. MAR00947 (EC 1.14.14.1), encoded by CYP3A43 or CYP2D6 or CYP3A5 or CYP2C18 or CYP2E1 or CYP2J2 or CYP19A1 or CYP1B1 or CYP2C9 or CYP2C8 or CYP1A1 or CYP1A2 or CYP4B1 or CYP2U1 or CYP3A4 or CYP3A7 or CYP2C19 or CYP2S1 or CYP4F11 or CYP4Z1 or CYP4F12 or CYP4X1 or CYP4F8 or CYP2B6 or CYP2F1 or CYP2A13 or CYP2A7 or CYP2A6 or CYP3A7-CYP3A51P. PMID 8651708. Closed in the default model.
- arachidonate + FADH2 + O2 → 8,9-EET + FAD + H2O in the endoplasmic reticulum. MAR00948 (EC 1.14.14.1), encoded by CYP3A43 or CYP2D6 or CYP3A5 or CYP2C18 or CYP2E1 or CYP2J2 or CYP19A1 or CYP1B1 or CYP2C9 or CYP2C8 or CYP1A1 or CYP1A2 or CYP4B1 or CYP2U1 or CYP3A4 or CYP3A7 or CYP2C19 or CYP2S1 or CYP4F11 or CYP4Z1 or CYP4F12 or CYP4X1 or CYP4F8 or CYP2B6 or CYP2F1 or CYP2A13 or CYP2A7 or CYP2A6 or CYP3A7-CYP3A51P. PMID 8651708.
- arachidonate + H+ + NADPH + O2 → 11,12-EET + H2O + NADP+ in the cytosol. MAR00950 (EC 1.14.14.1), encoded by CYP3A43 or CYP2D6 or CYP3A5 or CYP2C18 or CYP2E1 or CYP2J2 or CYP19A1 or CYP1B1 or CYP2C9 or CYP2C8 or CYP1A1 or CYP1A2 or CYP4B1 or CYP2U1 or CYP3A4 or CYP3A7 or CYP2C19 or CYP2S1 or CYP4F11 or CYP4Z1 or CYP4F12 or CYP4X1 or CYP4F8 or CYP2B6 or CYP2F1 or CYP2A13 or CYP2A7 or CYP2A6. Closed in the default model.
- 11,12-EET + H2O → 11,12-DHET in the cytosol. MAR00953 (EC 3.3.2.9, 3.3.2.10), encoded by EPHX2 or EPHX1.
- 11,12-EET + ATP + CoA + 2 H2O + NAD+ + O2 → 9,10-epoxy-(6Z,12Z)-octadecadienoic acid + acetyl-CoA + AMP + H2O2 + NADH + PPi in the cytosol. MAR01065 (EC 1.1.1.35, 1.3.3.6, 2.3.1.154, 2.3.1.16, 3.1.2.2, 4.2.1.17, 5.1.99.4, 6.2.1.-), encoded by ACAA1 or HSD17B10 or HADHA or ACOX3 or ACOT7 or ACOT8 or ACOT2 or ECHS1 or SLC27A1 or HSD17B4 or BAAT or HADHB or HADH or SLC27A2 or SLC27A3 or AASDH or ACOX1 or ACSF2 or SLC27A4 or ACAA2 or ACSF3 or ACOT4 or ACOT1 or AMACR.
- 9,10-epoxy-(6Z,12Z)-octadecadienoic acid + ATP + CoA + 2 H2O + NAD+ + O2 → 7,8-epoxy-(4Z,10Z)-hexadecadienoic acid + acetyl-CoA + AMP + 2 H+ + H2O2 + NADH + PPi in the cytosol. MAR01066 (EC 1.1.1.35, 1.3.3.6, 2.3.1.154, 2.3.1.16, 3.1.2.2, 4.2.1.17, 5.1.99.4, 6.2.1.-), encoded by ACAA1 or HSD17B10 or HADHA or ACOX3 or ACOT7 or ACOT8 or ACOT2 or ECHS1 or SLC27A1 or HSD17B4 or BAAT or HADHB or HADH or SLC27A2 or SLC27A3 or AASDH or ACOX1 or ACSF2 or SLC27A4 or ACAA2 or ACSF3 or ACOT4 or ACOT1 or AMACR.
- 7,8-epoxy-(4Z,10Z)-hexadecadienoic acid + ATP + CoA + 2 H2O + NAD+ + O2 → 5,6-epoxy-(8Z)-tetradecenoic acid + acetyl-CoA + AMP + H2O2 + NADH + PPi in the cytosol. MAR01067 (EC 1.1.1.35, 1.3.3.6, 2.3.1.154, 2.3.1.16, 3.1.2.2, 4.2.1.17, 5.1.99.4, 6.2.1.-), encoded by ACAA1 or HSD17B10 or HADHA or ACOX3 or ACOT7 or ACOT8 or ACOT2 or ECHS1 or SLC27A1 or HSD17B4 or BAAT or HADHB or HADH or SLC27A2 or SLC27A3 or AASDH or ACOX1 or ACSF2 or SLC27A4 or ACAA2 or ACSF3 or ACOT4 or ACOT1 or AMACR.
- arachidonate + FADH2 + O2 → 11,12-EET + FAD + H2O in the cytosol. MAR00951 (EC 1.14.14.1), encoded by CYP3A43 or CYP2D6 or CYP3A5 or CYP2C18 or CYP2E1 or CYP2J2 or CYP19A1 or CYP1B1 or CYP2C9 or CYP2C8 or CYP1A1 or CYP1A2 or CYP4B1 or CYP2U1 or CYP3A4 or CYP3A7 or CYP2C19 or CYP2S1 or CYP4F11 or CYP4Z1 or CYP4F12 or CYP4X1 or CYP4F8 or CYP2B6 or CYP2F1 or CYP2A13 or CYP2A7 or CYP2A6 or CYP3A7-CYP3A51P. PMID 8651708. Closed in the default model.
- arachidonate + H+ + NADPH + O2 → 14,15-EET + H2O + NADP+ in the cytosol. MAR00954 (EC 1.14.14.1), encoded by CYP3A43 or CYP2D6 or CYP3A5 or CYP2C18 or CYP2E1 or CYP2J2 or CYP19A1 or CYP1B1 or CYP2C9 or CYP2C8 or CYP1A1 or CYP1A2 or CYP4B1 or CYP2U1 or CYP3A4 or CYP3A7 or CYP2C19 or CYP2S1 or CYP4F11 or CYP4Z1 or CYP4F12 or CYP4X1 or CYP4F8 or CYP2B6 or CYP2F1 or CYP2A13 or CYP2A7 or CYP2A6. Closed in the default model.
- 14,15-EET + H2O → 14,15-DHET in the cytosol. MAR00957 (EC 3.3.2.9, 3.3.2.10), encoded by EPHX2 or EPHX1.
- 14,15-EET + ATP + CoA + 2 H2O + NAD+ + O2 → 12,13-epoxy-(6Z,9Z)-octadecadienoic acid + acetyl-CoA + AMP + H2O2 + NADH + PPi in the cytosol. MAR01068 (EC 1.1.1.35, 1.3.3.6, 2.3.1.154, 2.3.1.16, 3.1.2.2, 4.2.1.17, 5.1.99.4, 6.2.1.-), encoded by ACAA1 or HSD17B10 or HADHA or ACOX3 or ACOT7 or ACOT8 or ACOT2 or ECHS1 or SLC27A1 or HSD17B4 or BAAT or HADHB or HADH or SLC27A2 or SLC27A3 or AASDH or ACOX1 or ACSF2 or SLC27A4 or ACAA2 or ACSF3 or ACOT4 or ACOT1 or AMACR.
- 12,13-epoxy-(6Z,9Z)-octadecadienoic acid + ATP + CoA + 2 H2O + NAD+ + O2 → 10,11-epoxy-(4Z,7Z)-hexadecadienoic acid + acetyl-CoA + AMP + 2 H+ + H2O2 + NADH + PPi in the cytosol. MAR01069 (EC 1.1.1.35, 1.3.3.6, 2.3.1.154, 2.3.1.16, 3.1.2.2, 4.2.1.17, 5.1.99.4, 6.2.1.-), encoded by ACAA1 or HSD17B10 or HADHA or ACOX3 or ACOT7 or ACOT8 or ACOT2 or ECHS1 or SLC27A1 or HSD17B4 or BAAT or HADHB or HADH or SLC27A2 or SLC27A3 or AASDH or ACOX1 or ACSF2 or SLC27A4 or ACAA2 or ACSF3 or ACOT4 or ACOT1 or AMACR.
- 10,11-epoxy-(4Z,7Z)-hexadecadienoic acid + ATP + CoA + H+ + 2 H2O + NAD+ + O2 → 8,9-epoxy-(5Z)-tetradecenoic acid + acetyl-CoA + AMP + H2O2 + NADH + PPi in the cytosol. MAR01070 (EC 1.1.1.35, 1.3.3.6, 2.3.1.154, 2.3.1.16, 3.1.2.2, 4.2.1.17, 5.1.99.4, 6.2.1.-), encoded by ACAA1 or HSD17B10 or HADHA or ACOX3 or ACOT7 or ACOT8 or ACOT2 or ECHS1 or SLC27A1 or HSD17B4 or BAAT or HADHB or HADH or SLC27A2 or SLC27A3 or AASDH or ACOX1 or ACSF2 or SLC27A4 or ACAA2 or ACSF3 or ACOT4 or ACOT1 or AMACR.
- arachidonate + FADH2 + O2 → 14,15-EET + FAD + H2O in the cytosol. MAR00955 (EC 1.14.14.1), encoded by CYP3A43 or CYP2D6 or CYP3A5 or CYP2C18 or CYP2E1 or CYP2J2 or CYP19A1 or CYP1B1 or CYP2C9 or CYP2C8 or CYP1A1 or CYP1A2 or CYP4B1 or CYP2U1 or CYP3A4 or CYP3A7 or CYP2C19 or CYP2S1 or CYP4F11 or CYP4Z1 or CYP4F12 or CYP4X1 or CYP4F8 or CYP2B6 or CYP2F1 or CYP2A13 or CYP2A7 or CYP2A6 or CYP3A7-CYP3A51P. PMID 8651708. Closed in the default model.
- arachidonate + FADH2 + O2 → 14,15-EET + FAD + H2O in the endoplasmic reticulum. MAR00956 (EC 1.14.14.1), encoded by CYP3A43 or CYP2D6 or CYP3A5 or CYP2C18 or CYP2E1 or CYP2J2 or CYP19A1 or CYP1B1 or CYP2C9 or CYP2C8 or CYP1A1 or CYP1A2 or CYP4B1 or CYP2U1 or CYP3A4 or CYP3A7 or CYP2C19 or CYP2S1 or CYP4F11 or CYP4Z1 or CYP4F12 or CYP4X1 or CYP4F8 or CYP2B6 or CYP2F1 or CYP2A13 or CYP2A7 or CYP2A6 or CYP3A7-CYP3A51P. PMID 8651708.
- arachidonate + O2 → 5(S)-HPETE in the cytosol. MAR00958 (EC 1.13.11.34), encoded by ALOX5. PMID 3118366, 3164719, 3006030. Closed in the default model.
- 5(S)-HPETE → H2O + leukotriene A4 in the cytosol. MAR00959 (EC 1.13.11.34), encoded by ALOX5. PMID 3164719, 3118366, 3006030. Closed in the default model.
- 5(S)-HPETE + 2 GSH → 5(S)-HETE + GSSG + H2O in the cytosol. MAR00960 (EC 1.11.1.9), encoded by GPX7 or PRDX6 or GPX8 or GPX4 or GPX2 or GPX6 or GPX3 or GPX5 or GPX1.
- 5(S)-HETE + 2 H+ + O2 → H2O + leukotriene B4 in the cytosol. MAR00961 (EC 1.13.11.31), encoded by ALOX12. PMID 1326548, 7929234. Closed in the default model.
- leukotriene B4 + NADP+ ⇌ 5-oxo-12-HETE + H+ + NADPH in the cytosol. Carbonyl Reductase (NADPH) (EC 1.1.1.184), encoded by CBR1 or CBR3. PMID 1326548, 7929234.
- 5-oxo-12-HETE ⇌ 5-oxo-6-trans-LTB4 in the cytosol. MAR00979, no gene assigned. PMID 1326548, 7929234.
- 5,12-DiHETE + NADP+ ⇌ 5-oxo-12-HETE + H+ + NADPH in the cytosol. MAR00980 (EC 1.1.1.184), encoded by DHRS4 or CBR1 or CBR3. PMID 7929234, 1326548.
- H+ + leukotriene B4 + NADPH + O2 → 5,12,20-TriHETE + H2O + NADP+ in the cytosol. Leukotriene-B4 20-Monooxygenase (EC 1.14.13.30), no gene assigned. PMID 10224163, 2377602, 9837935.
- 5(S)-HETE + H+ + NADPH + O2 → 20-hydroxy-5S-HETE + H2O + NADP+ in the cytosol. MAR00969 (EC 1.14.13.30), encoded by CYP4F11 or CYP4F22 or CYP4F2 or CYP4F8 or CYP4F3. PMID 7929234, 1326548.
- 5(S)-HETE + 2 H+ + O2 → 5,15-DiHETE + H2O in the cytosol. MAR00971 (EC 1.13.11.34), encoded by ALOX5. PMID 1326548, 7929234.
- 5(S)-HETE + NADP+ ⇌ 5-oxo-ETE + H+ + NADPH in the cytosol. MAR00973 (EC 1.1.1.184), encoded by DHRS4 or CBR1 or CBR3. PMID 1326548, 7929234.
- 5-oxo-ETE + 2 H+ + O2 → 5-oxo-12-HETE + H2O in the cytosol. MAR00976 (EC 1.13.11.31), encoded by ALOX12. PMID 7929234, 1326548. Closed in the default model.
- 2 5-oxo-ETE + O2 → 2 5-oxo-12-HETE in the cytosol. Arachidonate 12-Lipoxygenase (EC 1.13.11.31), encoded by ALOX12. PMID 1326548, 7929234.
- 5(S)-HPETE + 2 GSH → 5(S)-HETE + GSSG + H2O in the mitochondria. MAR00963 (EC 1.11.1.9), encoded by GPX7 or PRDX6 or GPX8 or GPX4 or GPX2 or GPX6 or GPX3 or GPX5 or GPX1.
- 5(S)-HETE + 2 H+ + O2 → H2O + leukotriene B4 in the mitochondria. MAR00964 (EC 1.13.11.31), encoded by ALOX12. PMID 1326548, 7929234. Closed in the default model.
- leukotriene B4 + NADP+ ⇌ H+ + NADPH + 5-oxo-12-HETE in the mitochondria. Carbonyl Reductase (NADPH) (EC 1.1.1.184), encoded by DHRS4. PMID 1326548, 7929234.
- 5(S)-HETE + NADP+ ⇌ H+ + NADPH + 5-oxo-ETE in the mitochondria. Carbonyl Reductase (NADPH) (EC 1.1.1.184), encoded by DHRS4. PMID 1326548, 7929234.
- O2 + 2 5-oxo-ETE → 2 5-oxo-12-HETE in the mitochondria. Arachidonate 12-Lipoxygenase (EC 1.13.11.31), no gene assigned. PMID 1326548, 7929234.
- 5(S)-HETE + 2 H+ + O2 → H2O + leukotriene B4 in the endoplasmic reticulum. MAR00967 (EC 1.13.11.31), encoded by ALOX12. PMID 1326548, 7929234. Closed in the default model.
- 5,12-DiHETE + H+ + NADPH + O2 → 5,12,20-TriHETE + H2O + NADP+ in the cytosol. MAR00981 (EC 1.14.13.30), encoded by CYP4F11 or CYP4F22 or CYP4F2 or CYP4F8 or CYP4F3. PMID 9837935, 2377602, 10224163.
- arachidonate + O2 → 15(S)-HPETE in the cytosol. MAR00983 (EC 1.13.11.33), encoded by ALOX15 or ALOX15B. Closed in the default model.
- 15(S)-HPETE ⇌ 15H-11,12-EETA in the cytosol. MAR00991 (EC 1.14.14.1), encoded by CYP3A43 or CYP2D6 or CYP3A5 or CYP2C18 or CYP2E1 or CYP2J2 or CYP19A1 or CYP1B1 or CYP2C9 or CYP2C8 or CYP1A1 or CYP1A2 or CYP4B1 or CYP2U1 or CYP3A4 or CYP3A7 or CYP2C19 or CYP2S1 or CYP4F11 or CYP4Z1 or CYP4F12 or CYP4X1 or CYP4F8 or CYP2B6 or CYP2F1 or CYP2A13 or CYP2A7 or CYP2A6.
- 11,12,15-THETA ⇌ 15H-11,12-EETA + H2O in the cytosol. MAR00992 (EC 1.14.14.1), encoded by CYP3A43 or CYP2D6 or CYP3A5 or CYP2C18 or CYP2E1 or CYP2J2 or CYP19A1 or CYP1B1 or CYP2C9 or CYP2C8 or CYP1A1 or CYP1A2 or CYP4B1 or CYP2U1 or CYP3A4 or CYP3A7 or CYP2C19 or CYP2S1 or CYP4F11 or CYP4Z1 or CYP4F12 or CYP4X1 or CYP4F8 or CYP2B6 or CYP2F1 or CYP2A13 or CYP2A7 or CYP2A6.
- 11h-14,15-EETA ⇌ 15(S)-HPETE in the cytosol. MAR00993 (EC 1.14.14.1), encoded by CYP3A43 or CYP2D6 or CYP3A5 or CYP2C18 or CYP2E1 or CYP2J2 or CYP19A1 or CYP1B1 or CYP2C9 or CYP2C8 or CYP1A1 or CYP1A2 or CYP4B1 or CYP2U1 or CYP3A4 or CYP3A7 or CYP2C19 or CYP2S1 or CYP4F11 or CYP4Z1 or CYP4F12 or CYP4X1 or CYP4F8 or CYP2B6 or CYP2F1 or CYP2A13 or CYP2A7 or CYP2A6.
- 14,15-DiHETE ⇌ 15(S)-HPETE in the cytosol. MAR01010 (EC 1.13.11.31), encoded by ALOX12. PMID 10224163.
- 15(S)-HPETE + O2 → 5,6-epoxytetraene + H2O2 in the cytosol. MAR01015 (EC 1.13.11.34), encoded by ALOX5. PMID 9870464, 11323741. Closed in the default model.
- 5,6-epoxytetraene + H2O ⇌ lipoxin B4 in the cytosol. MAR01020 (EC 3.3.2.9, 3.3.2.10), encoded by EPHX2 or EPHX1. PMID 11323741, 9870464.
- 5,6-epoxytetraene + H2O ⇌ lipoxin A4 in the cytosol. MAR01025 (EC 3.3.2.9, 3.3.2.10), encoded by EPHX2 or EPHX1. PMID 9870464, 11323741.
- arachidonate + O2 → 15(S)-HPETE in the nucleus. MAR00985 (EC 1.13.11.33), encoded by ALOX15 or ALOX15B.
- 14,15-DiHETE ⇌ 15(S)-HPETE in the nucleus. MAR01011 (EC 1.13.11.31), encoded by ALOX12. PMID 10224163.
- 15(S)-HPETE + O2 → 5,6-epoxytetraene + H2O2 in the nucleus. MAR01016 (EC 1.13.11.34), encoded by ALOX5. PMID 9870464, 11323741. Closed in the default model.
- 5,6-epoxytetraene + H2O ⇌ lipoxin B4 in the nucleus. MAR01021 (EC 3.3.2.9, 3.3.2.10), encoded by EPHX2 or EPHX1. PMID 11323741, 9870464.
- 5,6-epoxytetraene + H2O ⇌ lipoxin A4 in the nucleus. MAR01026 (EC 3.3.2.9, 3.3.2.10), encoded by EPHX2 or EPHX1. PMID 9870464, 11323741.
- arachidonate + O2 → 15(S)-HPETE in the endoplasmic reticulum. MAR00986 (EC 1.13.11.33), encoded by ALOX15 or ALOX15B.
- 15(S)-HPETE + O2 → 5,6-epoxytetraene + H2O2 in the endoplasmic reticulum. MAR01017 (EC 1.13.11.34), encoded by ALOX5. PMID 9870464, 11323741.
- 5,6-epoxytetraene + H2O ⇌ lipoxin B4 in the endoplasmic reticulum. MAR01022 (EC 3.3.2.9, 3.3.2.10), encoded by EPHX2 or EPHX1. PMID 11323741, 9870464.
- 5,6-epoxytetraene + H2O ⇌ lipoxin A4 in the endoplasmic reticulum. MAR01027 (EC 3.3.2.9, 3.3.2.10), encoded by EPHX2 or EPHX1. PMID 9870464, 11323741.
- 11,14,15-THETA ⇌ 11h-14,15-EETA + H2O in the cytosol. MAR00994 (EC 1.14.14.1), encoded by CYP3A43 or CYP2D6 or CYP3A5 or CYP2C18 or CYP2E1 or CYP2J2 or CYP19A1 or CYP1B1 or CYP2C9 or CYP2C8 or CYP1A1 or CYP1A2 or CYP4B1 or CYP2U1 or CYP3A4 or CYP3A7 or CYP2C19 or CYP2S1 or CYP4F11 or CYP4Z1 or CYP4F12 or CYP4X1 or CYP4F8 or CYP2B6 or CYP2F1 or CYP2A13 or CYP2A7 or CYP2A6.
- arachidonate + H+ + NADPH + O2 → 15(R)-HETE + H2O + NADP+ in the cytosol. MAR00995 (EC 1.14.99.1), encoded by PTGS2 or PTGS1.
- 15(R)-HETE + O2 → (5S,6S)-epoxy-(15R)-hydroxy-ETE + H2O in the cytosol. MAR00998 (EC 1.13.11.34), encoded by ALOX5. PMID 11323741, 11323741, 9870464.
- (5S,6S)-epoxy-(15R)-hydroxy-ETE + H2O ⇌ 15-epi-lipoxin A4 in the cytosol. MAR01002 (EC 3.3.2.9, 3.3.2.10), encoded by EPHX2 or EPHX1. PMID 11323741, 9870464, 11323741.
- (5S,6S)-epoxy-(15R)-hydroxy-ETE + H2O ⇌ 15-epi-lipoxin B4 in the cytosol. MAR01006 (EC 3.3.2.9, 3.3.2.10), encoded by EPHX2 or EPHX1. PMID 11323741, 11323741, 9870464.
- arachidonate + H+ + NADPH + O2 → 15(R)-HETE + H2O + NADP+ in the endoplasmic reticulum. MAR00997 (EC 1.14.99.1), encoded by PTGS2 or PTGS1.
- 15(R)-HETE + O2 → (5S,6S)-epoxy-(15R)-hydroxy-ETE + H2O in the endoplasmic reticulum. MAR01000 (EC 1.13.11.34), encoded by ALOX5. PMID 11323741, 11323741, 9870464.
- (5S,6S)-epoxy-(15R)-hydroxy-ETE + H2O ⇌ 15-epi-lipoxin A4 in the endoplasmic reticulum. MAR01004 (EC 3.3.2.9, 3.3.2.10), encoded by EPHX2 or EPHX1. PMID 11323741, 9870464, 11323741.
- (5S,6S)-epoxy-(15R)-hydroxy-ETE + H2O ⇌ 15-epi-lipoxin B4 in the endoplasmic reticulum. MAR01008 (EC 3.3.2.9, 3.3.2.10), encoded by EPHX2 or EPHX1. PMID 11323741, 11323741, 9870464.
- 14,15-DiHETE + 2 H+ + O2 → H2O + lipoxin B4 in the cytosol. MAR01013 (EC 1.13.11.34), encoded by ALOX5. PMID 9870464, 11323741. Closed in the default model.
- 14,15-DiHETE + 2 H+ + O2 → H2O + lipoxin B4 in the nucleus. MAR01014 (EC 1.13.11.34), encoded by ALOX5. PMID 9870464, 11323741.
- arachidonate + O2 → 12(S)-HPETE in the cytosol. MAR01029 (EC 1.13.11.31), encoded by ALOX12. Closed in the default model.
- 12(S)-HPETE + 2 GSH → 12(S)-HETE + GSSG + H2O in the cytosol. MAR01037 (EC 1.13.11.31), encoded by ALOX12.
- 12(S)-HETE + NADP+ → 12-oxoETE + H+ + NADPH in the cytosol. MAR01040, no gene assigned.
- 12(S)-HETE + H+ + NADPH + O2 → 12,20-diHETE + H2O + NADP+ in the cytosol. MAR01071 (EC 1.14.13.30), encoded by CYP4F11 or CYP4F22 or CYP4F2 or CYP4F8 or CYP4F3. PMID 3040745.
- 12(S)-HETE + 2 H+ + O2 → 11,12-dihydroxy-(5E,7E,9E,14Z)-eicosatetraenoate + H2O in the cytosol. MAR01073 (EC 1.13.11.31), encoded by ALOX12.
- 12(S)-HETE + H+ + NADH ⇌ 12-hetre + NAD+ in the cytosol. MAR01074 (EC 1.3.1.-), encoded by PTGR1 or HSD17B12 or TECRL.
- 12(S)-HETE + 2 H+ + O2 → H2O + leukotriene B4 in the cytosol. MAR01075 (EC 1.13.11.34), encoded by ALOX5. PMID 9837935, 2377602, 10224163. Closed in the default model.
- 12(S)-HPETE ⇌ hepoxilin B3 in the cytosol. MAR01041 (EC 5.4.4.-), no gene assigned.
- H2O + hepoxilin B3 ⇌ trioxilin B3 in the cytosol. MAR01042, no gene assigned.
- 12(S)-HPETE ⇌ hepoxilin A3 in the cytosol. MAR01043 (EC 1.11.1.9), encoded by GPX7 or PRDX6 or GPX8 or GPX4 or GPX2 or GPX6 or GPX3 or GPX5 or GPX1. PMID 9837935, 3942774, 2377602, 10224163.
- GSH + hepoxilin A3 ⇌ hepoxilin A3-c in the cytosol. MAR01050 (EC 2.5.1.18), encoded by MGST1 or GSTO2 or GSTP1 or MGST2 or GSTT2 or GSTZ1 or GSTT2B or GSTM1 or GSTM5 or GSTM3 or MGST3 or PTGES or GSTO1 or HPGDS or GSTM4 or GSTA4 or GSTA3 or GSTA5 or GSTK1 or GSTM2 or GSTA1 or GSTA2. PMID 9755286.
- H2O + hepoxilin A3 ⇌ trioxilin A3 in the cytosol. MAR01055 (EC 3.3.2.9, 3.3.2.10), encoded by EPHX2 or EPHX1. PMID 3942774.
- H+ + hepoxilin A3 + NADPH + O2 → 20-OH-hepoxilin A3 + H2O + NADP+ in the cytosol. MAR01059 (EC 1.14.13.30), encoded by CYP4F11 or CYP4F22 or CYP4F2 or CYP4F8 or CYP4F3. PMID 9837935, 2377602, 10224163.
- arachidonate + O2 → 12(S)-HPETE in the extracellular. MAR01030 (EC 1.13.11.31), encoded by ALOX12. Closed in the default model.
- 12(S)-HPETE ⇌ hepoxilin A3 in the extracellular. MAR01045 (EC 1.11.1.9), encoded by GPX7 or PRDX6 or GPX8 or GPX4 or GPX2 or GPX6 or GPX3 or GPX5 or GPX1. PMID 9837935, 3942774, 2377602, 10224163.
- arachidonate + O2 → 12(S)-HPETE in the endoplasmic reticulum. MAR01033 (EC 1.13.11.31), encoded by ALOX12.
- 12(S)-HPETE + 2 GSH → 12(S)-HETE + GSSG + H2O in the endoplasmic reticulum. MAR01039 (EC 1.13.11.31), encoded by ALOX12.
- 12(S)-HETE + H+ + NADPH + O2 → 12,20-diHETE + H2O + NADP+ in the endoplasmic reticulum. MAR01072 (EC 1.14.13.30), encoded by CYP4F11 or CYP4F22 or CYP4F2 or CYP4F8 or CYP4F3. PMID 3040745.
- 12(S)-HETE + 2 H+ + O2 → H2O + leukotriene B4 in the endoplasmic reticulum. MAR01077 (EC 1.13.11.34), encoded by ALOX5. PMID 9837935, 2377602, 10224163. Closed in the default model.
- 12(S)-HPETE ⇌ hepoxilin A3 in the endoplasmic reticulum. MAR01049 (EC 1.11.1.9), encoded by GPX7 or PRDX6 or GPX8 or GPX4 or GPX2 or GPX6 or GPX3 or GPX5 or GPX1. PMID 9837935, 3942774, 2377602, 10224163.
- H2O + hepoxilin A3 ⇌ trioxilin A3 in the endoplasmic reticulum. MAR01057 (EC 3.3.2.9, 3.3.2.10), encoded by EPHX2 or EPHX1. PMID 3942774.
- H+ + hepoxilin A3 + NADPH + O2 → 20-OH-hepoxilin A3 + H2O + NADP+ in the endoplasmic reticulum. MAR01061 (EC 1.14.13.30), encoded by CYP4F11 or CYP4F22 or CYP4F2 or CYP4F8 or CYP4F3. PMID 9837935, 2377602, 10224163.
- arachidonate + O2 → 8(S)-HPETE in the cytosol. MAR01062 (EC 1.13.11.31), encoded by ALOX12.
- 8(S)-HPETE + 2 GSH → 8(S)-HETE + GSSG + H2O in the cytosol. MAR01063 (EC 1.13.11.31), encoded by ALOX12.
- arachidonate + O2 → (11R)-HPETE in the cytosol. MAR01064 (EC 1.13.11.31), encoded by ALOX12.
- arachidonyl-CoA + H2O → arachidonate + CoA + H+ in the peroxisome. MAR03015 (EC 3.1.2.2, 3.1.2.22), encoded by ACOT7 or ACOT2 or PPT1 or BAAT or ACOT4 or ACOT1 or ACOT6 or PPT2 or EGFL8. PMID 10092594, 6151837. Closed in the default model.
- arachidonate + O2 → 15(S)-HPETE in the peroxisome. MAR00987 (EC 1.13.11.33), encoded by ALOX15 or ALOX15B.
- 15(S)-HPETE + O2 → 5,6-epoxytetraene + H2O2 in the peroxisome. MAR01018 (EC 1.13.11.34), encoded by ALOX5. PMID 9870464, 11323741.
- 5,6-epoxytetraene + H2O ⇌ lipoxin B4 in the peroxisome. MAR01023 (EC 3.3.2.9, 3.3.2.10), encoded by EPHX2 or EPHX1. PMID 11323741, 9870464.
- 5,6-epoxytetraene + H2O ⇌ lipoxin A4 in the peroxisome. MAR01028 (EC 3.3.2.9, 3.3.2.10), encoded by EPHX2 or EPHX1. PMID 9870464, 11323741.
- arachidonate + H+ + NADPH + O2 → 15(R)-HETE + H2O + NADP+ in the peroxisome. MAR00996 (EC 1.14.99.1), encoded by PTGS2 or PTGS1.
- 15(R)-HETE + O2 → (5S,6S)-epoxy-(15R)-hydroxy-ETE + H2O in the peroxisome. MAR00999 (EC 1.13.11.34), encoded by ALOX5. PMID 11323741, 11323741, 9870464.
- (5S,6S)-epoxy-(15R)-hydroxy-ETE + H2O ⇌ 15-epi-lipoxin A4 in the peroxisome. MAR01003 (EC 3.3.2.9, 3.3.2.10), encoded by EPHX2 or EPHX1. PMID 11323741, 9870464, 11323741.
- (5S,6S)-epoxy-(15R)-hydroxy-ETE + H2O ⇌ 15-epi-lipoxin B4 in the peroxisome. MAR01007 (EC 3.3.2.9, 3.3.2.10), encoded by EPHX2 or EPHX1. PMID 11323741, 11323741, 9870464.
- arachidonate + O2 → 12(S)-HPETE in the peroxisome. MAR01034 (EC 1.13.11.31), encoded by ALOX12.
- 12(S)-HPETE ⇌ hepoxilin A3 in the peroxisome. MAR01048 (EC 1.11.1.9), encoded by GPX7 or PRDX6 or GPX8 or GPX4 or GPX2 or GPX6 or GPX3 or GPX5 or GPX1. PMID 9837935, 3942774, 2377602, 10224163.
- GSH + hepoxilin A3 ⇌ hepoxilin A3-c in the peroxisome. MAR01054 (EC 2.5.1.18), encoded by MGST1 or GSTO2 or GSTP1 or MGST2 or GSTT2 or GSTZ1 or GSTT2B or GSTM1 or GSTM5 or GSTM3 or MGST3 or PTGES or GSTO1 or HPGDS or GSTM4 or GSTA4 or GSTA3 or GSTA5 or GSTK1 or GSTM2 or GSTA1 or GSTA2. PMID 9755286.
- H2O + hepoxilin A3 ⇌ trioxilin A3 in the peroxisome. MAR01058 (EC 3.3.2.9, 3.3.2.10), encoded by EPHX2 or EPHX1. PMID 3942774.

Genes: CYP3A43, CYP2D6, CYP3A5, CYP2C18, CYP2E1, CYP2J2, CYP19A1, CYP1B1, CYP2C9, CYP2C8, CYP1A1, CYP1A2, CYP4B1, CYP2U1, CYP3A4, CYP3A7, CYP2C19, CYP2S1, CYP4F11, CYP4Z1, CYP4F12, CYP4X1, CYP4F8, CYP2B6, CYP2F1, CYP2A13, CYP2A7, CYP2A6, CYP3A7-CYP3A51P, CYP4A22, CYP4A11, EPHX2, EPHX1, ALOX5, GPX7, PRDX6, GPX8, GPX4, GPX2, GPX6, GPX3, GPX5, GPX1, ALOX12, CYP4F22, CYP4F2, CYP4F3, DHRS4, CBR1, CBR3, ALOX15, ALOX15B, PTGS2, PTGS1, MGST1, GSTO2, GSTP1, MGST2, GSTT2, GSTZ1, GSTT2B, GSTM1, GSTM5, GSTM3, MGST3, PTGES, GSTO1, HPGDS, GSTM4, GSTA4, GSTA3, GSTA5, GSTK1, GSTM2, GSTA1, GSTA2, ACAA1, HSD17B10, HADHA, ACOX3, ACOT7, ACOT8, ACOT2, ECHS1, SLC27A1, HSD17B4, BAAT, HADHB, HADH, SLC27A2, SLC27A3, AASDH, ACOX1, ACSF2, SLC27A4, ACAA2, ACSF3, ACOT4, ACOT1, AMACR, PTGR1, HSD17B12, TECRL, PPT1, ACOT6, PPT2, EGFL8